One subsystem of 796_or_mb1_mdr_rdr_dp_mb2_lib_bz_fix (JorgeAEP/JorgeEspejel_MasterThesis), a genome-scale metabolic model of an organism or community that the file does not name: 5 reactions and 3 genes.
The model file names no subsystems; reactions are grouped by the subsystem or pathway that their identifiers have in BiGG, VMH, KEGG or MetaCyc, so a group may be only a fragment of its pathway.

- 4-aminobenzoate-glutamate [extracellular space] + H+ [extracellular space] -> 4-aminobenzoate-glutamate [cytosol] + H+ [cytosol]. ABG4t2, no gene assigned.
- Beta D-Galactose [extracellular space] + H+ [extracellular space] -> Beta D-Galactose [cytosol] + H+ [cytosol]. GALt2_3, no gene assigned.
- H+ [extracellular space] + D-Sorbitol [extracellular space] -> H+ [cytosol] + D-Sorbitol [cytosol]. D sorbitol transport in via proton symport, encoded by CPMLCC_01217.
- L-Aspartate [extracellular space] + Sodium [extracellular space] -> L-Aspartate [cytosol] + Sodium [cytosol]. Major Facilitator(MFS) TCDB:2.A.18.6.3, encoded by CPMLCC_00120.
- Sodium [extracellular space] + Phosphate [extracellular space] -> Sodium [cytosol] + Phosphate [cytosol]. Major Facilitator(MFS) TCDB:2.A.1.14.6, encoded by CPMLCC_03067.

Subsystem: Secondary transporters